. (ModelSEED/MicrobiomeNotebooks): Propanoate metabolism
Organism: Hoylesella buccalis ATCC 35310
3 reactions and 3 genes.
The model file names no subsystems; reactions are grouped by the subsystem or pathway that their identifiers have in BiGG, VMH, KEGG or MetaCyc, so a group may be only a fragment of its pathway.

- H+ + D-methylmalonyl-CoA => CO2 + Propionyl-CoA in the cytosol. (S)-methylmalonyl-CoA carboxy-lyase (propanoyl-CoA-forming) (EC 4.1.1.41, 4.1.1.94, 7.2.4.3), encoded by NPJBCH_04280.
- Phosphate + Propionyl-CoA <=> CoA + Propionyl phosphate in the cytosol. propanoyl-CoA:phosphate propanoyltransferase (EC 2.3.1.-, 2.3.1.222, 2.3.1.8), encoded by NPJBCH_09875.
- CoA + 2-Oxobutyrate + 2 Oxidizedferredoxin => CO2 + H+ + Propionyl-CoA + 2 Reducedferredoxin in the cytosol. 2-oxobutanoate:ferredoxin 2-oxidoreductase (CoA-propanoylating) (EC 1.2.7.1, 1.2.7.2), encoded by NPJBCH_01395.

Genes: NPJBCH_04280, NPJBCH_09875, NPJBCH_01395